AGORA2 Enterococcus faecalis SF24413: Drug metabolism
Organism: Enterococcus faecalis SF24413
6 reactions and 7 genes.

1. Alkaline Phosphatase (Fostamatinib) (ALKP_R788)
   O2 + R788 (Fostamatinib) → Carbon dioxide + proton + hydrogenphosphate + R406  (cytosol)
   Genes: 1158619.3.2814.peg

2. Chloramphenicol Microbiota nitroreduction (CAP_NR)
   Chloramphenicol + proton + Nicotinamide adenine dinucleotide phosphate - reduced ⇌ Water + Nicotinamide adenine dinucleotide phosphate + Nitrosochloramphenicol  (cytosol)
   Genes: 1158619.3.464.peg

3. Clonazepam Microbiota nitroreduction (CZP_NR)
   Clonazepam + 3 proton + 3 Nicotinamide adenine dinucleotide phosphate - reduced ⇌ 7-Aminoclonazepam + 2 Water + 3 Nicotinamide adenine dinucleotide phosphate  (cytosol)
   Genes: 1158619.3.464.peg

4. Cytidine Deaminase (Gemcitabine) (DFDCYTDD)
   Gemcitabine + Water + proton → 2,2-Difluorodeoxyuridine + Ammonium  (cytosol)
   Genes: 1158619.3.233.peg

5. Cytosine Deaminase (5-Fluorocytosine) (FCSND)
   5-Fluorocytosine + Water + proton → 5-Fluorouracil + Ammonium  (cytosol)
   Genes: 1158619.3.1094.peg or 1158619.3.1095.peg or 1158619.3.441.peg or 1158619.3.451.peg

6. Nitrazepam Microbiota nitroreduction (NZP_NR)
   3 proton + 3 Nicotinamide adenine dinucleotide phosphate - reduced + Nitrazepam, Benzalin, Neozepam ⇌ 7-Amino Nitrozepam + 2 Water + 3 Nicotinamide adenine dinucleotide phosphate  (cytosol)
   Genes: 1158619.3.464.peg

Genes: 1158619.3.2814.peg, 1158619.3.464.peg, 1158619.3.233.peg, 1158619.3.1094.peg, 1158619.3.1095.peg, 1158619.3.441.peg, 1158619.3.451.peg